One subsystem of AGORA2 Escherichia coli NE1487, a genome-scale metabolic model of Escherichia coli NE1487, version 2.01: 30 reactions and 33 genes.

reaction | equation | compartment | EC | gene rule | PMID
3-deoxy-D-manno-octulosonic-acid 8-phosphate synthease, reversible | D-Arabinose 5-phosphate + H2O + Phosphoenolpyruvate ⇌ 3-Deoxy-D-manno-octulosonate 8-phosphate + phosphate | cytosol | 2.5.1.55 | BF01_RS16045 | -
3-deoxy-manno-octulosonate-8-phosphatase | H2O + 3-Deoxy-D-manno-octulosonate 8-phosphate → 3-Deoxy-D-manno-2-octulosonate + phosphate | cytosol | 3.1.3.45 | BF01_RS05225 | -
3-deoxy-manno-octulosonate cytidylyltransferase | CTP + 3-Deoxy-D-manno-2-octulosonate → CMP-3-deoxy-D-manno-octulosonate + Diphosphate | cytosol | 2.7.7.38 | (BF01_RS18940 or WP_000011613.1) or (WP_000922446.1 or BF01_RS14715 or BF01_RS23370 or WP_000890958.1) | -
3-deoxy-D-manno-octulosonic acid transferase | CMP-3-deoxy-D-manno-octulosonate + KDO-lipid IV(A) ⇌ CMP + H+ + KDO(2)-lipid IV(A) | cytosol | 2.4.99.13 | - | -
Endotoxin Synthesis (lauroyl transferase) | Dodecanoyl-ACP (n-C12:0ACP) + KDO(2)-lipid IV(A) → acyl carrier protein + KDO(2)-lipid IV(A) with laurate | cytosol | 2.3.1.- | BF01_RS09130 or BF01_RS12230 or BF01_RS00170 or BF01_RS17385 | -
Endotoxin Synthesis (myristoyl transferase) | KDO(2)-lipid IV(A) with laurate + Myristoyl-ACP (n-C14:0ACP) → acyl carrier protein + KDO(2)-lipid (A) | cytosol | 2.3.1.- | - | -
heptosyltransferase I (LPS core synthesis) | ADP-L-glycero-D-manno-heptose + KDO(2)-lipid (A) → ADP + H+ + heptosyl-kdo2-lipidA | cytosol | 2.4.1.- | BF01_RS03145 | -
heptosyltransferase II (LPS core synthesis) | ADP-L-glycero-D-manno-heptose + heptosyl-kdo2-lipidA → ADP + H+ + heptosyl-heptosyl-kdo2-lipidA | cytosol | 2.4.1.- | BF01_RS03150 | -
LPS heptose kinase I (LPS core synthesis) | ATP + heptosyl-heptosyl-kdo2-lipidA → ADP + H+ + phospho-heptosyl-heptosyl-kdo2-lipidA | cytosol | 2.7.1.166 | BF01_RS03115 | -
heptosyltransferase III (LPS core synthesis) | ADP-L-glycero-D-manno-heptose + phospho-heptosyl-heptosyl-kdo2-lipidA → ADP + H+ + heptosyl-phospho-heptosyl-heptosyl-kdo2-lipidA | cytosol | 2.4.1.- | BF01_RS03105 | -
LPS heptose kinase II (LPS core synthesis) | ATP + heptosyl-phospho-heptosyl-heptosyl-kdo2-lipidA → ADP + H+ + phospho-heptosyl-phospho-heptosyl-heptosyl-kdo2-lipidA | cytosol | 2.7.1.167 | BF01_RS03125 | -
3-deoxy-D-manno-octulosonic acid transferase III (LPS core biosynthesis) | CMP-3-deoxy-D-manno-octulosonate + phospho-heptosyl-phospho-heptosyl-heptosyl-kdo2-lipidA → CMP + H+ + kdo-phospho-heptosyl-phospho-heptosyl-heptosyl-kdo2-lipidA | cytosol | 2.4.99.12 | - | -
rhamnosyltransferase I (LPS core biosynthesis) | dTDP-L-rhamnose + kdo-phospho-heptosyl-phospho-heptosyl-heptosyl-kdo2-lipidA → dTDP + H+ + inner core oligosaccharide lipid A (E coli) | cytosol | 2.4.1.- | - | -
glucosyltransferase I (LPS core synthesis) | inner core oligosaccharide lipid A (E coli) + UDPglucose → glucosyl-inner core oligosaccharide lipid A + H+ + UDP | cytosol | 2.4.1.- | BF01_RS03110 | -
galactosyltransferase I (LPS core synthesis) | glucosyl-inner core oligosaccharide lipid A + UDPglucose → galactosyl-glucosyl-inner core oligosaccharide lipid A + H+ + UDP | cytosol | 2.4.1.- | - | -
glucosyltransferase II (LPS core synthesis) | galactosyl-glucosyl-inner core oligosaccharide lipid A + UDPglucose → glucosyl-galactosyl-glucosyl-inner core oligosaccharide lipid A + H+ + UDP | cytosol | 2.4.1.- | BF01_RS03120 | -
glucosyltransferase III (LPS core synthesis) | glucosyl-galactosyl-glucosyl-inner core oligosaccharide lipid A + UDPglucose → glucosyl-glucosyl-galactosyl-glucosyl-inner core oligosaccharide lipid A + H+ + UDP | cytosol | 2.4.1.- | - | -
heptosyltransferase IV (LPS core synthesis) | ADP-L-glycero-D-manno-heptose + glucosyl-glucosyl-galactosyl-glucosyl-inner core oligosaccharide lipid A → ADP + core oligosaccharide lipid A + H+ | cytosol | 2.4.1.56 | BF01_RS03135 | -
3-deoxy-D-manno-octulosonic acid transferase | CMP-3-deoxy-D-manno-octulosonate + 2,3,23-Tetrakis(beta-hydroxymyristoyl)-D-glucosaminyl-1,6-beta-D-glucosamine 1,4-bisphosphate → CMP + H+ + KDO-lipid IV(A) | cytosol | 2.4.99.12 | - | -
sedoheptulose 7-phosphate isomerase (reversible) | Sedoheptulose 7-phosphate ⇌ D-Glycero-D-manno-heptose 7-phosphate | cytosol | 5.3.1.- | - | -
D-glycero-D-manno-heptose 7-phosphate kinase | ATP + D-Glycero-D-manno-heptose 7-phosphate → ADP + D-Glycero-D-manno-heptose 1,7-bisphosphate + H+ | cytosol | 2.7.1.167, 2.7.7.70 | - | -
D-glycero-D-manno-heptose 1,7-bisphosphate phosphatase | D-Glycero-D-manno-heptose 1,7-bisphosphate + H2O → D-Glycero-D-manno-heptose 1-phosphate + phosphate | cytosol | 3.1.3.82, 3.1.3.83 | BF01_RS23240 or WP_001302045.1 | -
D-glycero-D-manno-hepose 1-phosphate adenyltransferase | ATP + D-Glycero-D-manno-heptose 1-phosphate + H+ → ADP-D-glycero-D-manno-heptose + Diphosphate | cytosol | 2.7.1.167, 2.7.7.70 | - | -
ADP-D-glycero-D-manno-heptose epimerase | ADP-D-glycero-D-manno-heptose → ADP-L-glycero-D-manno-heptose | cytosol | 5.1.3.20 | BF01_RS03155 or (WP_010917885.1 or WP_001301833.1) | -
dTDP-4-dehydrorhamnose reductase, reversible | dTDP-4-dehydro-6-deoxy-L-mannose(2-) + H+ + NADPH ⇌ dTDP-L-rhamnose + NADP+ | cytosol | 1.1.1.133 | - | -
UDP-3-O-acetylglucosamine deacetylase | H2O + UDP-3-O-(3-hydroxytetradecanoyl)-N-acetylglucosamine → Acetate + UDP-3-O-(3-hydroxytetradecanoyl)-D-glucosamine | cytosol | 3.5.1.108 | BF01_RS23735 or WP_000595482.1 | -
UDP-3-O-(3-hydroxymyristoyl)glucosamine acyltransferase | (R)-3-Hydroxytetradecanoyl-[acyl-carrier protein] + UDP-3-O-(3-hydroxytetradecanoyl)-D-glucosamine → acyl carrier protein + H+ + UDP-2,3-bis(3-hydroxytetradecanoyl)glucosamine | cytosol | 2.3.1.191 | BF01_RS23350 | -
Lipid A disaccaride synthase | 2,3-Bis(3-hydroxytetradecanoyl)-beta-D-glucosaminyl 1-phosphate + UDP-2,3-bis(3-hydroxytetradecanoyl)glucosamine → H+ + Lipid A Disaccharide + UDP | cytosol | 2.4.1.182 | WP_000139661.1 or BF01_RS23335 | -
Tetraacyldisaccharide 4kinase | ATP + Lipid A Disaccharide → ADP + H+ + 2,3,23-Tetrakis(beta-hydroxymyristoyl)-D-glucosaminyl-1,6-beta-D-glucosamine 1,4-bisphosphate | cytosol | 2.7.1.130 | WP_000570541.1 or BF01_RS18955 | -
UDP-sugar hydrolase | H2O + UDP-2,3-bis(3-hydroxytetradecanoyl)glucosamine → 2 H+ + 2,3-Bis(3-hydroxytetradecanoyl)-beta-D-glucosaminyl 1-phosphate + UMP | cytosol | 3.6.1.45 | BF01_RS21310 | -

Subsystem: Lipopolysaccharide biosynthesis